One subsystem of SRR9205572.asm1 (Gibbons-Lab/2021_microbiome_course_data), a genome-scale metabolic model of an organism or community that the file does not name: 130 reactions and 105 genes.
The model file names no subsystems; reactions are grouped by the subsystem or pathway that their identifiers have in BiGG, VMH, KEGG or MetaCyc, so a group may be only a fragment of its pathway.

1. 4-amino-4-deoxychorismate synthase, EC 2.6.1.85
   Chorismate + L-Glutamine => 4-amino-4-deoxychorismate + L-Glutamate  (cytosol)
   Genes: k141_39_167 or k141_67_53 or k141_67_54 or (k141_39_167 and k141_67_53) or (k141_67_53 and k141_67_54)
   Rhea 11672, 11673; KEGG R01716; MetaNetX MNXR95440

2. 4-aminobenzoate synthase, EC 4.1.3.38
   4-amino-4-deoxychorismate => 4-Aminobenzoate + H+ + Pyruvate  (cytosol)
   Genes: k141_119_121 or k141_39_167 or k141_57_109 or (k141_39_167 and k141_67_53)
   Rhea 16201, 16202; KEGG R05553; MetaNetX MNXR95436

3. Dihydropteroate synthase, EC 2.5.1.15
   4-Aminobenzoate + 6-hydroxymethyl-dihydropterin pyrophosphate => Dihydropteroate + Diphosphate  (cytosol)
   Genes: k141_66_58
   Rhea 19949, 19950; KEGG R03067; MetaNetX MNXR140085

4. Dihydrofolate synthase, EC 6.3.2.12, 6.3.2.17
   ATP + Dihydropteroate + L-Glutamate => ADP + 7,8-Dihydrofolate + H+ + Phosphate  (cytosol)
   Genes: k141_104_11
   Rhea 23584, 23585; KEGG R02237; MetaNetX MNXR140043

5. Dihydrofolate reductase, EC 1.5.1.3
   7,8-Dihydrofolate + H+ + NADPH <=> NADP+ + 5,6,7,8-Tetrahydrofolate  (cytosol)
   Genes: k141_103_110 or k141_103_111 or k141_66_171
   Rhea 15009, 15010; KEGG R00939; MetaNetX MNXR97401

6. 1-deoxy-D-xylulose 5-phosphate synthase, EC 2.2.1.7
   Glyceraldehyde 3-phosphate + H+ + Pyruvate => CO2 + 1-deoxy-D-xylulose 5-phosphate  (cytosol)
   Genes: k141_106_107 or k141_112_24
   Rhea 12605, 12606; KEGG R05636; MetaNetX MNXR97831

7. 1-deoxy-D-xylulose reductoisomerase, EC 1.1.1.267
   1-deoxy-D-xylulose 5-phosphate + H+ + NADPH => 2-C-methyl-D-erythritol 4-phosphate + NADP+  (cytosol)
   Genes: k141_19_34
   Rhea 13717, 13718; KEGG R05688; MetaNetX MNXR97830

8. 2-C-methyl-D-erythritol 4-phosphate cytidylyltransferase, EC 2.7.7.60
   2-C-methyl-D-erythritol 4-phosphate + CTP + H+ => 4-(cytidine 5'-diphospho)-2-C-methyl-D-erythritol + Diphosphate  (cytosol)
   Genes: k141_70_45 or k141_70_76
   Rhea 13429, 13430; KEGG R05633; MetaNetX MNXR96807

9. 4-(cytidine 5'-diphospho)-2-C-methyl-D-erythritol kinase, EC 2.7.1.148
   4-(cytidine 5'-diphospho)-2-C-methyl-D-erythritol + ATP => 2-phospho-4-(cytidine 5'-diphospho)-2-C-methyl-D-erythritol + ADP + H+  (cytosol)
   Genes: k141_13_33
   Rhea 18437, 18438; KEGG R05634; MetaNetX MNXR96558

10. 2-C-methyl-D-erythritol 2,4-cyclodiphosphate synthase, EC 4.6.1.12
   2-phospho-4-(cytidine 5'-diphospho)-2-C-methyl-D-erythritol => 2-C-methyl-D-erythritol 2,4-cyclodiphosphate + CMP  (cytosol)
   Genes: k141_70_45
   Rhea 23864, 23865; KEGG R05637; MetaNetX MNXR101424

11. 2C-methyl-D-erythritol 2,4 cyclodiphosphate dehydratase
   2-C-methyl-D-erythritol 2,4-cyclodiphosphate + NADH => 1-hydroxy-2-methyl-2-(E)-butenyl 4-diphosphate + H2O + NAD+  (cytosol)
   Genes: k141_92_1
   MetaNetX MNXR101448

12. 1-hydroxy-2-methyl-2-(E)-butenyl 4-diphosphate reductase (dmpp), EC 1.17.1.2
   1-hydroxy-2-methyl-2-(E)-butenyl 4-diphosphate + H+ + NADH => Dimethylallyl diphosphate + H2O + NAD+  (cytosol)
   Genes: k141_103_96 or k141_4_94
   MetaNetX MNXR97524

13. Dimethylallyltranstransferase, EC 2.5.1.1
   Dimethylallyl diphosphate + Isopentenyl diphosphate => Geranyl diphosphate + Diphosphate  (cytosol)
   Genes: k141_103_99
   Rhea 22408, 22409; KEGG R01658; MetaNetX MNXR97512

14. Geranyltranstransferase, EC 2.5.1.10
   Geranyl diphosphate + Isopentenyl diphosphate => Farnesyl diphosphate + Diphosphate  (cytosol)
   Genes: k141_103_99 or k141_66_107
   Rhea 19361, 19362; KEGG R02003; MetaNetX MNXR99634

15. Octaprenyl pyrophosphate synthase, EC 2.5.1.90
   Farnesyl diphosphate + 5 Isopentenyl diphosphate => All-trans-Octaprenyl diphosphate + 5 Diphosphate  (cytosol)
   Genes: k141_103_99 or k141_60_211
   Rhea 27798, 27799; KEGG R09248; MetaNetX MNXR102153

16. 1,4-dihydroxy-2-naphthoate octaprenyltransferase, EC 2.5.1.74
   1,4-Dihydroxy-2-naphthoate + H+ + All-trans-Octaprenyl diphosphate => 2-Demethylmenaquinol 8 + CO2 + Diphosphate  (cytosol)
   Genes: k141_19_15
   Rhea 30099, 30100; MetaNetX MNXR97408

17. S-adenosylmethione:2-demthylmenaquinole methyltransferase (menaquinone 8), EC 2.1.1.163
   2-Demethylmenaquinol 8 + S-Adenosyl-L-methionine => S-Adenosyl-L-homocysteine + H+ + Menaquinol 8  (cytosol)
   Genes: k141_112_98
   Rhea 30063, 30064; MetaNetX MNXR95819

18. Undecaprenyl diphosphate synthase, EC 2.5.1.31
   Farnesyl diphosphate + 8 Isopentenyl diphosphate + H+ => 8 Diphosphate + Undecaprenyl diphosphate  (cytosol)
   Genes: k141_66_107 or (k141_60_211 and k141_66_107)
   MetaNetX MNXR105043

19. 1-hydroxy-2-methyl-2-(E)-butenyl 4-diphosphate reductase (ipdp), EC 1.17.1.2
   1-hydroxy-2-methyl-2-(E)-butenyl 4-diphosphate + H+ + NADH => H2O + Isopentenyl diphosphate + NAD+  (cytosol)
   Genes: k141_4_94
   MetaNetX MNXR100874

20. Pyridoxine 5'-phosphate synthase
   1-deoxy-D-xylulose 5-phosphate + NAD+ + O-Phospho-4-hydroxy-L-threonine => CO2 + 2 H2O + H+ + NADH + Pyridoxine 5'-phosphate + Phosphate  (cytosol)
   Genes: k141_4_57 or (k141_4_57 and k141_70_71)
   MetaNetX MNXR102439

21. Pyridoxine 5'-phosphate oxidase, EC 1.4.3.5
   O2 + Pyridoxine 5'-phosphate => Hydrogen peroxide + Pyridoxal 5'-phosphate  (cytosol)
   Genes: k141_84_22
   Rhea 15149, 15150; KEGG R00278; MetaNetX MNXR102438

22. D-alanine transaminase
   D-Alanine + Pyridoxal 5'-phosphate => Pyridoxamine 5'-phosphate + Pyruvate  (cytosol)
   Genes: k141_39_116
   Rhea 28562, 28563; KEGG R01147; MetaNetX MNXR95697

23. Pyridoxamine 5'-phosphate oxidase, EC 1.4.3.5
   H2O + O2 + Pyridoxamine 5'-phosphate => Hydrogen peroxide + Ammonium + Pyridoxal 5'-phosphate  (cytosol)
   Genes: k141_84_22
   Rhea 15817, 15818; KEGG R00277; MetaNetX MNXR103355

24. Alanine transaminase
   L-Alanine + Pyridoxal 5'-phosphate => Pyridoxamine 5'-phosphate + Pyruvate  (cytosol)
   Genes: k141_39_116
   Rhea 30023, 30024; MetaNetX MNXR95699

25. Pyridoxal 5-phosphate phosphatase, EC 3.1.3.74
   H2O + Pyridoxal 5'-phosphate => Phosphate + Pyridoxal  (cytosol)
   Genes: k141_119_122
   Rhea 20533, 20534; KEGG R00173; MetaNetX MNXR103368

26. Pyridoxine 5-phosphate phosphatase, EC 3.1.3.74
   H2O + Pyridoxine 5'-phosphate => Phosphate + Pyridoxine  (cytosol)
   Genes: k141_119_122
   Rhea 25112, 25113; KEGG R01911; MetaNetX MNXR102440

27. Pyridoxine kinase, EC 2.7.1.35
   ATP + Pyridoxine => ADP + H+ + Pyridoxine 5'-phosphate  (cytosol)
   Genes: k141_24_22
   Rhea 25108, 25109; KEGG R01909; MetaNetX MNXR103362

28. Thiazole phosphate synthesis
   ATP + L-Cysteine + 1-deoxy-D-xylulose 5-phosphate + L-Tyrosine => 4-Hydroxy-benzyl alcohol + 4-Methyl-5-(2-phosphoethyl)-thiazole + L-Alanine + AMP + CO2 + H2O + H+ + Diphosphate  (cytosol)
   Genes: k141_39_38 or k141_39_41 or k141_60_67 or k141_87_8 or (k141_39_38 and k141_60_67) or (k141_39_38 and k141_39_39 and k141_39_41) or (k141_39_38 and k141_39_39 and k141_39_41 and k141_39_43)
   MetaNetX MNXR104858

29. Thiamine-phosphate diphosphorylase, EC 2.5.1.3
   2-Methyl-4-amino-5-hydroxymethylpyrimidine diphosphate + 4-Methyl-5-(2-phosphoethyl)-thiazole + H+ => Diphosphate + Thiamin monophosphate  (cytosol)
   Genes: k141_39_188 or k141_39_42
   Rhea 22328, 22329; KEGG R03223; MetaNetX MNXR104908

30. Thiamine-phosphate kinase, EC 2.7.4.16
   ATP + Thiamin monophosphate => ADP + Thiamine diphosphate  (cytosol)
   Genes: k141_109_19
   Rhea 15913, 15914; KEGG R00617; MetaNetX MNXR104907

31. 2-oxoglutarate decarboxylase, EC 4.1.1.71
   2-Oxoglutarate + H+ + Thiamine diphosphate => CO2 + Succinate semialdehyde-thiamin diphosphate anion  (cytosol)
   Genes: k141_119_120
   MetaNetX MNXR102244

32. 2-succinyl-6-hydroxy-2,4-cyclohexadiene 1-carboxylate synthase
   Isochorismate + Succinate semialdehyde-thiamin diphosphate anion => 2-Succinyl-6-hydroxy-2,4-cyclohexadiene-1-carboxylate + Pyruvate + Thiamine diphosphate  (cytosol)
   Genes: k141_119_120
   MetaNetX MNXR134497

33. O-succinylbenzoate-CoA synthase, EC 4.2.1.113
   2-Succinyl-6-hydroxy-2,4-cyclohexadiene-1-carboxylate => H2O + O-Succinylbenzoate  (cytosol)
   Rhea 10196, 10197; KEGG R04031; MetaNetX MNXR108605

34. O-succinylbenzoate-CoA ligase, EC 6.2.1.26
   ATP + CoA + O-Succinylbenzoate => AMP + Diphosphate + O-Succinylbenzoyl-CoA  (cytosol)
   Genes: k141_58_100
   Rhea 17009, 17010; KEGG R04030; MetaNetX MNXR104612

35. 1,4-dihydroxy-2-napthoyl-CoA synthase
   H+ + O-Succinylbenzoyl-CoA => 1,4-dihydroxy-2-napthoyl-CoA + H2O  (cytosol)
   Genes: k141_119_119
   MetaNetX MNXR97412

36. 1,4-dihydroxy-2-napthoyl-CoA thioesterase
   1,4-dihydroxy-2-napthoyl-CoA + H2O => CoA + 1,4-Dihydroxy-2-naphthoate + H+  (cytosol)
   Genes: k141_119_122
   MetaNetX MNXR97413

37. Naphthoate synthase, EC 4.1.3.36
   O-Succinylbenzoyl-CoA => CoA + 1,4-Dihydroxy-2-naphthoate  (cytosol)
   Genes: k141_119_119
   Rhea 15525, 15526; KEGG R04150; MetaNetX MNXR102012

38. Thiamin pyrophosphatase, EC 3.6.1.-, 3.6.1.15
   H2O + Thiamine diphosphate => H+ + Phosphate + Thiamin monophosphate  (cytosol)
   Genes: k141_60_325
   Rhea 27998, 27999; KEGG R00615; MetaNetX MNXR104756

39. 8-amino-7-oxononanoate synthase, EC 2.3.1.47
   L-Alanine + H+ + Pimeloyl-CoA <=> 8-Amino-7-oxononanoate + CO2 + CoA  (cytosol)
   Genes: k141_106_74 or k141_26_74 or k141_39_240
   Rhea 20712, 20713; KEGG R03210; MetaNetX MNXR95854

40. Adenosylmethionine-8-amino-7-oxononanoate transaminase, EC 2.6.1.62
   8-Amino-7-oxononanoate + S-Adenosyl-L-methionine <=> S-Adenosyl-4-methylthio-2-oxobutanoate + 7,8-Diaminononanoate  (cytosol)
   Genes: k141_106_75
   Rhea 16861, 16862; KEGG R03231; MetaNetX MNXR95806

41. Dethiobiotin synthase, EC 6.3.3.3
   ATP + CO2 + 7,8-Diaminononanoate => ADP + Dethiobiotin + 3 H+ + Phosphate  (cytosol)
   Genes: k141_106_71
   Rhea 15805, 15806; KEGG R03182; MetaNetX MNXR97180

42. Biotin synthase (ala-L producing)
   L-Cysteine + Dethiobiotin <=> L-Alanine + Biotin + 2 H+  (cytosol)
   Genes: k141_106_75
   MetaNetX MNXR96341

43. Biotin synthase, EC 2.8.1.6
   Dethiobiotin + 2 Sulfur <=> Biotin + Hydrogen sulfide  (cytosol)
   Genes: k141_106_75 or k141_87_7
   MetaNetX MNXR138148

44. Biotin synthase, EC 2.8.1.6
   S-Adenosyl-L-methionine + Dethiobiotin + Sulfur => Biotin + 5'-Deoxyadenosine + H+ + L-Methionine  (cytosol)
   Genes: k141_106_75
   MetaNetX MNXR138149

45. 5'-deoxyadenosine nuclosidase
   5'-Deoxyadenosine + H2O => 5'-deoxyribose + Adenine  (cytosol)
   Rhea 29859, 29860; MetaNetX MNXR95069

46. DTBTST
   2 S-Adenosyl-L-methionine + Dethiobiotin + Sulfur => Biotin + 2 5'-Deoxyadenosine + 2 L-Methionine  (cytosol)
   Genes: k141_106_75

47. Glutamyl-tRNA synthetase, EC 6.1.1.17, 6.1.1.24
   ATP + L-Glutamate + TRNA (Glu) => AMP + L-Glutamyl-tRNA(Glu) + Diphosphate  (cytosol)
   Genes: k141_104_21 or k141_123_19
   KEGG R05578; MetaNetX MNXR100295

48. Glutamyl-tRNA reductase, EC 1.2.1.70
   L-Glutamyl-tRNA(Glu) + H+ + NADPH => L-Glutamate 1-semialdehyde + NADP+ + TRNA (Glu)  (cytosol)
   KEGG R04109; MetaNetX MNXR100294

49. Glutamate-1-semialdehyde aminotransferase, EC 5.4.3.8
   L-Glutamate 1-semialdehyde <=> 5-Amino-4-oxopentanoate  (cytosol)
   Rhea 14265, 14266; KEGG R02272; MetaNetX MNXR99850

50. Porphobilinogen synthase, EC 4.2.1.24
   2 5-Amino-4-oxopentanoate => 2 H2O + H+ + Porphobilinogen  (cytosol)
   Rhea 24064, 24065; KEGG R00036; MetaNetX MNXR103095

51. O-Phospho-4-hydroxy-L-threonine:2-oxoglutarate aminotransferase, EC 2.6.1.52
   L-Glutamate + 2-Oxo-3-hydroxy-4-phosphobutanoate <=> 2-Oxoglutarate + O-Phospho-4-hydroxy-L-threonine  (cytosol)
   Genes: k141_79_55
   Rhea 16573, 16574; KEGG R05085; MetaNetX MNXR102169

52. 2-succinyl-5-enolpyruvyl-6-hydroxy-3-cyclohexene-1-carboxylate synthase, EC 2.2.1.9
   2-Oxoglutarate + H+ + Isochorismate => 2-succinyl-5-enolpyruvyl-6-hydroxy-3-cyclohexene-1-carboxylate + CO2  (cytosol)
   Genes: k141_119_120
   Rhea 25593, 25594; KEGG R08165; MetaNetX MNXR104329

53. 2-succinyl-6-hydroxy-2,4-cyclohexadiene 1-carboxylate synthase, EC 4.2.99.20
   2-succinyl-5-enolpyruvyl-6-hydroxy-3-cyclohexene-1-carboxylate => 2-Succinyl-6-hydroxy-2,4-cyclohexadiene-1-carboxylate + Pyruvate  (cytosol)
   Genes: k141_119_120
   Rhea 25597, 25598; KEGG R08166; MetaNetX MNXR111742

54. 4-Hydroxy-L-threonine synthase, EC 4.2.3.1
   H2O + O-Phospho-4-hydroxy-L-threonine => 4-Hydroxy-L-threonine + Phosphate  (cytosol)
   Genes: k141_70_110
   Rhea 30659, 30660; KEGG R05086; MetaNetX MNXR95024

55. 4-Hydroxy-L-threonine kinase, EC 2.7.1
   4-Hydroxy-L-threonine + ATP => ADP + H+ + O-Phospho-4-hydroxy-L-threonine  (cytosol)
   Rhea 28787, 28788; MetaNetX MNXR95023

56. 4-amino-2-methyl-5-phosphomethylpyrimidine synthetase
   5-amino-1-(5-phospho-D-ribosyl)imidazole + H2O + NAD+ => 4-Amino-2-methyl-5-phosphomethylpyrimidine + 2 Formate + 3 H+ + NADH  (cytosol)
   Genes: k141_39_40
   MetaNetX MNXR142626

57. Phosphomethylpyrimidine kinase, EC 2.7.4.7
   4-Amino-2-methyl-5-phosphomethylpyrimidine + ATP => 2-Methyl-4-amino-5-hydroxymethylpyrimidine diphosphate + ADP  (cytosol)
   Genes: k141_24_22 or k141_39_188
   MetaNetX MNXR143305

58. Aspartate 1-decarboxylase, EC 4.1.1.11, 4.1.1.15
   L-Aspartate + H+ => Beta-Alanine + CO2  (cytosol)
   Genes: k141_124_46 or k141_92_38
   Rhea 19497, 19498; KEGG R00489; MetaNetX MNXR96077

59. Pantothenate synthase, EC 6.3.2.1
   Beta-Alanine + ATP + (R)-Pantoate => AMP + H+ + (R)-Pantothenate + Diphosphate  (cytosol)
   Genes: k141_124_47
   Rhea 10912, 10913; KEGG R02473; MetaNetX MNXR102345

60. Pantothenate kinase, EC 2.7.1.33
   ATP + (R)-Pantothenate => D-4'-Phosphopantothenate + ADP + H+  (cytosol)
   Rhea 16373, 16374; KEGG R03018; MetaNetX MNXR103050

61. Phosphopantothenate-cysteine ligase, EC 6.3.2.5
   D-4'-Phosphopantothenate + CTP + L-Cysteine => N-((R)-4-Phosphopantothenoyl)-L-cysteine + CMP + H+ + Diphosphate  (cytosol)
   Genes: k141_26_83
   Rhea 19397, 19398; KEGG R04231; MetaNetX MNXR103119

62. Phosphopantothenoylcysteine decarboxylase, EC 4.1.1.36
   N-((R)-4-Phosphopantothenoyl)-L-cysteine + H+ => CO2 + Pantetheine 4'-phosphate  (cytosol)
   Genes: k141_26_83
   Rhea 16793, 16794; KEGG R03269; MetaNetX MNXR103098

63. Pantetheine-phosphate adenylyltransferase, EC 2.7.7.3
   ATP + H+ + Pantetheine 4'-phosphate => Dephospho-CoA + Diphosphate  (cytosol)
   Genes: k141_60_405
   Rhea 19801, 19802; KEGG R03035; MetaNetX MNXR95892

64. Dephospho-CoA kinase, EC 2.7.1.24
   ATP + Dephospho-CoA => ADP + CoA + H+  (cytosol)
   Genes: k141_119_233
   Rhea 18245, 18246; KEGG R00130; MetaNetX MNXR97762

65. L-aspartate oxidase
   L-Aspartate + Ubiquinone-8 => H+ + Iminoaspartate + Ubiquinol-8  (cytosol)
   Genes: k141_60_271
   Rhea 28683, 28684; MetaNetX MNXR96091

66. Quinolinate synthase, EC 2.5.1.72
   Dihydroxyacetone phosphate + Iminoaspartate => 2 H2O + Phosphate + Quinolinate  (cytosol)
   Genes: k141_60_310
   Rhea 25888, 25889; KEGG R04292; MetaNetX MNXR103400

67. Nicotinate-nucleotide diphosphorylase (carboxylating), EC 2.4.2.19
   2 H+ + 5-Phospho-alpha-D-ribose 1-diphosphate + Quinolinate => CO2 + Nicotinate D-ribonucleotide + Diphosphate  (cytosol)
   Genes: k141_84_6
   Rhea 12733, 12734; KEGG R03348; MetaNetX MNXR101980

68. L-aspartate oxidase
   L-Aspartate + Menaquinone 8 => H+ + Iminoaspartate + Menaquinol 8  (cytosol)
   Genes: k141_60_271
   Rhea 29191, 29192; MetaNetX MNXR96092

69. L-aspartate oxidase, EC 1.5.99
   L-Aspartate + Fumarate => H+ + Iminoaspartate + Succinate  (cytosol)
   Genes: k141_60_271
   Rhea 30043, 30044; MetaNetX MNXR96093

70. L-aspartate oxidase, EC 1.4.3.16
   L-Aspartate + O2 => Hydrogen peroxide + H+ + Iminoaspartate  (cytosol)
   Genes: k141_60_271
   Rhea 25876, 25877; KEGG R00481; MetaNetX MNXR96094

71. 6-carboxyhexanoate-CoA ligase, EC 6.2.1.14
   ATP + CoA + Pimelate => AMP + Pimeloyl-CoA + Diphosphate  (cytosol)
   Rhea 14781, 14782; KEGG R03209; MetaNetX MNXR96667

72. 3,4-Dihydroxy-2-butanone-4-phosphate synthase, EC 4.1.99.12
   D-Ribulose 5-phosphate => 3,4-dihydroxy-2-butanone 4-phosphate + Formate  (cytosol)
   Genes: k141_71_31
   KEGG R07281; MetaNetX MNXR97178

73. Riboflavin synthase, EC 2.5.1.78, 2.5.1.9
   4-(1-D-Ribitylamino)-5-aminouracil + 3,4-dihydroxy-2-butanone 4-phosphate => 6,7-Dimethyl-8-(1-D-ribityl)lumazine + 2 H2O + Phosphate  (cytosol)
   Genes: k141_46_36 or k141_69_9 or (k141_46_36 and k141_69_9)
   KEGG R04457; MetaNetX MNXR97501

74. Riboflavin synthase, EC 2.5.1.9
   2 6,7-Dimethyl-8-(1-D-ribityl)lumazine => 4-(1-D-Ribitylamino)-5-aminouracil + Riboflavin C17H20N4O6  (cytosol)
   Genes: k141_46_36 or k141_69_9 or (k141_46_36 and k141_69_9)
   Rhea 20772, 20773; KEGG R00066; MetaNetX MNXR103430

75. Riboflavin kinase, EC 2.7.1.26
   ATP + Riboflavin C17H20N4O6 => ADP + FMN C17H19N4O9P + H+  (cytosol)
   Genes: k141_92_15
   Rhea 14357, 14358; KEGG R00549; MetaNetX MNXR103429

76. FMN adenylyltransferase, EC 2.7.7.2
   ATP + FMN C17H19N4O9P + H+ => FAD + Diphosphate  (cytosol)
   Genes: k141_92_15
   Rhea 17237, 17238; KEGG R00161; MetaNetX MNXR95501

77. FMN reductase, EC 1.5.1.-, 1.5.1.38, 1.5.1.39
   FMN C17H19N4O9P + H+ + NADPH => Reduced FMN + NADP+  (cytosol)
   Genes: k141_106_103 or k141_67_38
   Rhea 21624, 21625; KEGG R05706; MetaNetX MNXR99597

78. 2 3 dihydroxybenzoylserine hydrolase
   2,3-dihydroxybenzoylserine + H2O => 2,3-Dihydroxybenzoate + L-Serine  (cytosol)
   MetaNetX MNXR97370

79. 2,3-dihydro-2,3-dihydroxybenzoate dehydrogenase, EC 1.3.1.28
   2,3-Dihydro-2,3-dihydroxybenzoate + NAD+ <=> 2,3-Dihydroxybenzoate + H+ + NADH  (cytosol)
   Genes: k141_66_171
   Rhea 23824, 23825; KEGG R01505; MetaNetX MNXR97368

80. 2,3-dihydroxybenzoate adenylate synthase, EC 2.7.7.58
   2,3-Dihydroxybenzoate + ATP + H+ => (2,3-Dihydroxybenzoyl)adenylate + Diphosphate  (cytosol)
   Rhea 20229, 20230; KEGG R01504; MetaNetX MNXR97369

81. Enterochelin synthase
   3 (2,3-Dihydroxybenzoyl)adenylate + 3 L-seryl-AMP => 6 AMP + Enterochelin + 10 H+  (cytosol)
   Rhea 28566, 28567; MetaNetX MNXR97933

82. (L-seryl)adenylate synthase
   ATP + H+ + L-Serine <=> Diphosphate + L-seryl-AMP  (cytosol)
   Genes: k141_104_43
   Rhea 28570, 28571; MetaNetX MNXR104332

83. 1-Deoxy-D-xylulose kinase, EC 2.7.1
   ATP + 1-deoxy-D-xylulose => ADP + 1-deoxy-D-xylulose 5-phosphate + H+  (cytosol)
   Genes: k141_39_190
   Rhea 27990, 27991; MetaNetX MNXR97832

84. Erythrose 4-phosphate dehydrogenase, EC 1.2.1.72
   D-Erythrose 4-phosphate + H2O + NAD+ <=> 4-Phospho-D-erythronate + 2 H+ + NADH  (cytosol)
   Genes: k141_46_26
   Rhea 12056, 12057; KEGG R01825; MetaNetX MNXR97842

85. Erythronate 4-phosphate (4per) dehydrogenase, EC 1.1.1.290
   4-Phospho-D-erythronate + NAD+ <=> H+ + NADH + 2-Oxo-3-hydroxy-4-phosphobutanoate  (cytosol)
   Genes: k141_60_121 or k141_84_20
   Rhea 18829, 18830; KEGG R04210; MetaNetX MNXR102495

86. GDP diphosphokinase, EC 2.7.6.5
   ATP + GDP => AMP + H+ + Guanosine 3',5'-bis(diphosphate)  (cytosol)
   Genes: k141_39_89 or k141_70_150
   Rhea 28098, 28099; MetaNetX MNXR100088

87. Guanosine-3',5'-bis(diphosphate) 3'-diphosphatase, EC 3.1.7.2
   H2O + Guanosine 3',5'-bis(diphosphate) => GDP + Diphosphate  (cytosol)
   Genes: k141_4_88 or k141_70_150
   Rhea 14253, 14254; KEGG R00336; MetaNetX MNXR103109

88. Glutathione oxidoreductase, EC 1.8.1.7
   Oxidized glutathione + H+ + NADPH <=> 2 Reduced glutathione + NADP+  (cytosol)
   Genes: k141_123_12 or k141_33_26 or k141_90_6
   Rhea 11740, 11741; KEGG R00115; MetaNetX MNXR100098

89. Formaldehyde glutathione ligase (spontaneous), EC 4.4.1.22
   Formaldehyde + Reduced glutathione <=> Hydroxymethylglutathione  (cytosol)
   Genes: none (spontaneous)
   Rhea 22488, 22489; KEGG R06982; MetaNetX MNXR99239

90. Formaldehyde dehydrogenase, EC 1.1.1.284
   Hydroxymethylglutathione + NAD+ <=> S-Formylglutathione + H+ + NADH  (cytosol)
   Genes: k141_119_295
   Rhea 19985, 19986; KEGG R06983; MetaNetX MNXR99237

91. S-Formylglutathione hydralase, EC 3.1.2.12
   S-Formylglutathione + H2O => Formate + Reduced glutathione + H+  (cytosol)
   Genes: k141_119_58
   Rhea 14961, 14962; KEGG R00527; MetaNetX MNXR104357

92. Glutathione hydralase (periplasmic), EC 3.4.19.13
   Reduced glutathione + H2O => Cys Gly + L-Glutamate  (periplasm)
   Rhea 28807, 28808; KEGG R00494; MetaNetX MNXR100136

93. GTP cyclohydrolase I, EC 3.5.4.16
   GTP + H2O => 2-Amino-4-hydroxy-6-(erythro-1,2,3-trihydroxypropyl)dihydropteridine triphosphate + Formate + H+  (cytosol)
   Genes: k141_70_84
   Rhea 17473, 17474; KEGG R00424; MetaNetX MNXR100453

94. Dihydroneopterin triphosphate pyrophosphatase, EC 3.6.1.67
   2-Amino-4-hydroxy-6-(erythro-1,2,3-trihydroxypropyl)dihydropteridine triphosphate + H2O => Dihydroneopterin monophosphate + H+ + Diphosphate  (cytosol)
   Genes: k141_58_51 or k141_79_41 or k141_87_19
   Rhea 25302, 25303; KEGG R04638; MetaNetX MNXR97680

95. Dihydroneopterin monophosphate dephosphorylase, EC 3.6.1.-
   Dihydroneopterin monophosphate + H2O => Dihydroneopterin + Phosphate  (cytosol)
   Genes: k141_79_41 or k141_87_19
   Rhea 25306, 25307; KEGG R04621; MetaNetX MNXR126238

96. Dihydroneopterin aldolase reversible, EC 4.1.2.25
   Dihydroneopterin <=> 6-hydroxymethyl dihydropterin + Glycolaldehyde  (cytosol)
   Genes: k141_84_70
   Rhea 10540, 10541; KEGG R03504; MetaNetX MNXR125603

97. 6-hydroxymethyl-dihydropterin pyrophosphokinase, EC 2.7.6.3
   6-hydroxymethyl dihydropterin + ATP => 6-hydroxymethyl-dihydropterin pyrophosphate + AMP + H+  (cytosol)
   Genes: k141_60_255
   Rhea 11412, 11413; KEGG R03503; MetaNetX MNXR100694

98. GTP cyclohydrolase II (25drapp), EC 3.5.4.25
   GTP + 3 H2O => 2,5-Diamino-6-(ribosylamino)-4-(3H)-pyrimidinone 5'-phosphate + Formate + 2 H+ + Diphosphate  (cytosol)
   Genes: k141_71_31
   Rhea 23704, 23705; KEGG R00425; MetaNetX MNXR100455

99. Diaminohydroxyphosphoribosylaminopryrimidine deaminase (25drapp), EC 3.5.4.26
   2,5-Diamino-6-(ribosylamino)-4-(3H)-pyrimidinone 5'-phosphate + H2O + H+ => 5-Amino-6-(5'-phosphoribosylamino)uracil + Ammonium  (cytosol)
   Genes: k141_66_109
   Rhea 21868, 21869; KEGG R03459; MetaNetX MNXR97435

100. 5-amino-6-(5-phosphoribosylamino)uracil reductase, EC 1.1.1.193
   5-Amino-6-(5'-phosphoribosylamino)uracil + H+ + NADPH => 5-Amino-6-(5'-phosphoribitylamino)uracil + NADP+  (cytosol)
   Genes: k141_66_109
   Rhea 17845, 17846; KEGG R03458; MetaNetX MNXR95898

101. Pyrimidine phosphatase, EC 3.1.3.-, 3.1.3.104
   5-Amino-6-(5'-phosphoribitylamino)uracil + H2O => 4-(1-D-Ribitylamino)-5-aminouracil + Phosphate  (cytosol)
   Genes: k141_39_78 or (k141_46_36 and k141_69_9)
   Rhea 25197, 25198; KEGG R07280; MetaNetX MNXR96145

102. GTP diphosphokinase, EC 2.7.6.5
   ATP + GTP => AMP + Guanosine 3'-diphosphate 5'-triphosphate + H+  (cytosol)
   Genes: k141_39_89 or k141_70_150
   Rhea 22088, 22089; KEGG R00429; MetaNetX MNXR100457

103. Guanosine 3'-diphosphate 5'-triphosphate 3'-diphosphatase, EC 3.1.7.2
   Guanosine 3'-diphosphate 5'-triphosphate + H2O => GTP + Diphosphate  (cytosol)
   Genes: k141_4_88 or k141_70_150
   Rhea 33055, 33056; MetaNetX MNXR100094

104. Hydroxyethylthiazole kinase, EC 2.7.1.50
   4-Methyl-5-(2-hydroxyethyl)-thiazole + ATP => 4-Methyl-5-(2-phosphoethyl)-thiazole + ADP + H+  (cytosol)
   Genes: k141_39_42 or k141_87_8
   Rhea 24212, 24213; KEGG R04448; MetaNetX MNXR100611

105. Hydroxymethylpyrimidine kinase (ATP), EC 2.7.1.49
   4-Amino-5-hydroxymethyl-2-methylpyrimidine + ATP => 4-Amino-2-methyl-5-phosphomethylpyrimidine + ADP + H+  (cytosol)
   Genes: k141_39_188
   MetaNetX MNXR143164

106. Isochorismate synthase, EC 5.4.4.2
   Chorismate <=> Isochorismate  (cytosol)
   Genes: k141_119_120 or k141_119_121 or k141_39_167
   Rhea 18985, 18986; KEGG R01717; MetaNetX MNXR100784

107. Isochorismatase, EC 3.3.2.1
   H2O + Isochorismate => 2,3-Dihydro-2,3-dihydroxybenzoate + Pyruvate  (cytosol)
   Rhea 11112, 11113; KEGG R03037; MetaNetX MNXR100785

108. Lipoate-ATP adenylate transferase, EC 2.7.7.63, 6.3.1.20
   ATP + Lipoate + H+ => Lipoyl-AMP + Diphosphate  (cytosol)
   Genes: k141_57_51
   Rhea 12913, 12914; KEGG R07770; MetaNetX MNXR101081

109. Lipoyl-adenylate protein ligase
   Lipoyl-AMP => AMP + Lipoate (protein bound)  (cytosol)
   Genes: k141_57_51
   MetaNetX MNXR101080

110. 3-methyl-2-oxobutanoate hydroxymethyltransferase, EC 2.1.2.11
   3-Methyl-2-oxobutanoate + H2O + 5,10-Methylenetetrahydrofolate => 2-Dehydropantoate + 5,6,7,8-Tetrahydrofolate  (cytosol)
   Genes: k141_39_87
   Rhea 11824, 11825; KEGG R01226; MetaNetX MNXR101702

111. 2-dehydropantoate 2-reductase, EC 1.1.1.169
   2-Dehydropantoate + H+ + NADPH => NADP+ + (R)-Pantoate  (cytosol)
   Genes: k141_103_83
   Rhea 16233, 16234; KEGG R02472; MetaNetX MNXR97779

112. NAD diphosphatase, EC 3.6.1.22, 3.6.1.9
   H2O + NAD+ => AMP + 2 H+ + NMN  (cytosol)
   Genes: k141_39_270 or k141_60_416 or k141_90_4
   Rhea 11800, 11801; KEGG R00103; MetaNetX MNXR101861

113. Nicotinamide-nucleotide adenylyltransferase, EC 2.7.7.1, 2.7.7.18
   ATP + H+ + NMN => NAD+ + Diphosphate  (cytosol)
   Genes: k141_19_17
   Rhea 21360, 21361; KEGG R00137; MetaNetX MNXR95841

114. Nicotinamide-nucleotide amidase, EC 3.5.1.42
   H2O + NMN => Ammonium + Nicotinate D-ribonucleotide  (cytosol)
   Genes: k141_39_295
   Rhea 12400, 12401; KEGG R02322; MetaNetX MNXR101969

115. NAD kinase, EC 2.7.1.23
   ATP + NAD+ => ADP + H+ + NADP+  (cytosol)
   Genes: k141_70_69
   Rhea 18629, 18630; KEGG R00104; MetaNetX MNXR101882

116. NAD nucleosidase, EC 3.2.2.5, 3.2.2.6, 3.5.1.-
   H2O + NAD+ => ADPribose + H+ + Nicotinamide  (cytosol)
   Rhea 16301, 16302; KEGG R00102; MetaNetX MNXR101888

117. NAD synthase (nh3), EC 6.3.1.5, 6.3.5.1
   ATP + Deamino-NAD+ + Ammonium => AMP + H+ + NAD+ + Diphosphate  (cytosol)
   Genes: k141_119_3
   Rhea 21188, 21189; KEGG R00189; MetaNetX MNXR101897

118. Nicotinic acid mononucleotide pyrophosphorylase, EC 6.3.4.21
   ATP + H2O + Nicotinate + 5-Phospho-alpha-D-ribose 1-diphosphate => ADP + Nicotinate D-ribonucleotide + Phosphate + Diphosphate  (cytosol)
   Genes: k141_121_16
   Rhea 36163, 36164; KEGG R01724; MetaNetX MNXR101909

119. Pyridoxamine kinase, EC 2.7.1.35
   ATP + Pyridoxamine => ADP + H+ + Pyridoxamine 5'-phosphate  (cytosol)
   Genes: k141_24_22
   Rhea 25104, 25105; KEGG R02493; MetaNetX MNXR103357

120. Ribosylnicotinamide kinase, EC 2.7.1.22
   ATP + N Ribosylnicotinamide => ADP + H+ + NMN  (cytosol)
   Rhea 14017, 14018; KEGG R02324; MetaNetX MNXR104069

121. Tyrosine lyase, EC 4.1.99.19
   S-Adenosyl-L-methionine + NADPH + L-Tyrosine => P-Cresol + 5'-Deoxyadenosine + Dehydroglycine + H+ + L-Methionine + NADP+  (cytosol)
   Genes: k141_39_41
   Rhea 26361, 26362; MetaNetX MNXR104993

122. Uroporphyrinogen-III synthase, EC 4.2.1.75
   Hydroxymethylbilane => H2O + Uroporphyrinogen III  (cytosol)
   Rhea 18965, 18966; KEGG R03165; MetaNetX MNXR105139

123. Uroporphyrinogen methyltransferase, EC 2.1.1.107
   2 S-Adenosyl-L-methionine + Uroporphyrinogen III => 2 S-Adenosyl-L-homocysteine + Dihydrosirohydrochlorin + H+  (cytosol)
   Genes: k141_101_7
   Rhea 32459, 32460; KEGG R03194; MetaNetX MNXR105137

124. Sirohydrochlorin dehydrogenase (NAD), EC 1.3.1.76
   Dihydrosirohydrochlorin + NAD+ => H+ + NADH + Sirohydrochlorin  (cytosol)
   Genes: k141_101_7
   Rhea 15613, 15614; KEGG R03947; MetaNetX MNXR104373

125. Sirohydrochlorin ferrochelatase, EC 4.99.1.4
   Fe2+ + Sirohydrochlorin => 3 H+ + Siroheme  (cytosol)
   Genes: k141_101_7
   Rhea 24360, 24361; KEGG R02864; MetaNetX MNXR104375

126. Uroporphyrinogen decarboxylase (uroporphyrinogen III), EC 4.1.1.37
   4 H+ + Uroporphyrinogen III => 4 CO2 + Coproporphyrinogen III  (cytosol)
   Rhea 19865, 19866; KEGG R03197; MetaNetX MNXR105140

127. Coproporphyrinogen oxidase (O2 required), EC 1.3.3.3
   Coproporphyrinogen III + 2 H+ + O2 => 2 CO2 + 2 H2O + Protoporphyrinogen IX  (cytosol)
   Genes: k141_101_73
   Rhea 18257, 18258; KEGG R03220; MetaNetX MNXR96880

128. Protoporphyrinogen oxidase (aerobic), EC 1.3.3.4
   1.5 O2 + Protoporphyrinogen IX => 3 H2O + Protoporphyrin  (cytosol)
   Genes: k141_66_110
   MetaNetX MNXR103128

129. Ferrochelatase, EC 4.99.1.1
   Fe2+ + Protoporphyrin => 2 H+ + Protoheme  (cytosol)
   Rhea 22584, 22585; KEGG R00310; MetaNetX MNXR99471

130. Oxygen Independent coproporphyrinogen-III oxidase, EC 1.3.98.3, 1.3.99.22
   2 S-Adenosyl-L-methionine + Coproporphyrinogen III => 2 CO2 + 2 5'-Deoxyadenosine + 2 L-Methionine + Protoporphyrinogen IX  (cytosol)
   Genes: k141_101_73 or k141_106_129
   Rhea 15425, 15426; KEGG R06895; MetaNetX MNXR96881

Subsystem: Cofactor and Prosthetic Group Biosynthesis